Steroid degradation in Amycolatopsis benzoatilytica AK 16/65
Subsystem of 1089544.3 (emmamglass/ProbioticsAndWomensHealth), a genome-scale metabolic model of Amycolatopsis benzoatilytica AK 16/65. It holds 6 reactions and 22 genes.
The model file names no subsystems; reactions are grouped by the subsystem or pathway that their identifiers have in BiGG, VMH, KEGG or MetaCyc, so a group may be only a fragment of its pathway.
Identifiers like salu:DC74_7443 are KEGG genes, often of other species, which seem to stand in for this genome's matching genes.

1. Androsta-1,4-Diene-3,17-Dione,Nadh:Oxygen Oxidoreductase (9Alpha-Hydroxylating), EC 1.14.13.142
   1,4-Androstadiene-3,17-dione + NADH + O2 + H+ => 9alpha-Hydroxyandrosta-1,4-diene-3,17-dione + H2O + NAD  (cytosol)
   Genes: salu:DC74_7443 or amyc:CU254_10435 or amyc:CU254_10445 or rby:CEJ39_05620 or mthn:4412656_03040

2. 3-Hydroxy-9,10-Secoandrosta-1,3,5(10)-Triene-9,17-Dione,Fmnh2:Oxygen Oxidoreductase, EC 1.14.14.12
   3-HSA + O2 + FMNH2 => 3,4-Dihydroxy-9,10-secoandrosta-1,3,5(10)-triene-9,17-dione + H2O + FMN  (cytosol)
   Genes: amyc:CU254_10475 or amyc:CU254_10460 or amyc:CU254_23440 or now:GBF35_10485 or mgo:AFA91_09650 or svl:Strvi_4438 or bapi:BBC0122_020420 or mgo:AFA91_20495

3. 3,4-Dihydroxy-9,10-Secoandrosta-1,3,5(10)-Triene-9,17-Dione:Oxygen 4,5-Oxidoreductase (Decyclizing), EC 1.13.11.25
   3,4-Dihydroxy-9,10-secoandrosta-1,3,5(10)-triene-9,17-dione + O2 => 3-Hydroxy-5,9,17-trioxo-4,5:9,10-disecoandrosta-1(10),2-dien-4-oate + H+  (cytosol)
   Genes: amyc:CU254_10470

4. 4,5:9,10-Diseco-3-Hydroxy-5,9,17-Trioxoandrosta-1(10),2-Diene-4-Oate Hydrolase ( (2Z,4Z)-2-Hydroxyhexa-2,4-Dienoate-Forming), EC 3.7.1.17
   H2O + 3-Hydroxy-5,9,17-trioxo-4,5:9,10-disecoandrosta-1(10),2-dien-4-oate => 3-[(3aS,4S,7aS)-7a-methyl-1,5-dioxo-octahydro-1H-inden-4-yl]propanoate + (2Z,4Z)-2-hydroxyhexa-2,4-dienoate + H+  (cytosol)
   Genes: amyc:CU254_10465 or mav:MAV_2517

5. Cholesterol:oxygen oxidoreductase, EC 1.1.3.6
   O2 + Cholesterol => Cholestenone + H2O2  (cytosol)
   Genes: amyc:CU254_33500 or amyc:CU254_02440 or amyc:CU254_32335

6. 5-androstene-3,17-dione delta5-delta4-isomerase, EC 5.3.3.1
   5-Androstene-3,17-dione <=> Androstenedione  (cytosol)
   Genes: amyc:CU254_27500 or msg:MSMEI_6613 or hne:HNE_1461